1,3-propanediol biosynthesis (engineered) in an organism or community that the file does not name
Subsystem of CAG-269_sp904419495 (ParkinsonLab/Chicken_microbiome), a genome-scale metabolic model of an organism or community that the file does not name. It holds 9 reactions and 3 genes.

- D-glucose-6-phosphate <-> D-fructose-6-phosphate in the cytosol. D-glucose-6-phosphate aldose-ketose-isomerase (EC 5.3.1.9), encoded by k141_591_2276_3577.
- beta-D-Glucose 6-phosphate <-> D-fructose-6-phosphate in the cytosol. beta-D-Glucose 6-phosphate ketol-isomerase (EC 5.3.1.9), encoded by k141_591_2276_3577.
- D-fructose-1,6-bisphosphate <-> Glycerone-phosphate + Glyceraldehyde3-phosphate in the cytosol. D-fructose-1,6-bisphosphate D-glyceraldehyde-3-phosphate-lyase (glycerone-phosphate-forming) (EC 4.1.2.13, 4.1.2.7), encoded by k141_414_7794_8714.
- H+ + NADH + Glycerone-phosphate -> NAD + Glycerol-3-phosphate in the cytosol. sn-Glycerol-3-phosphate:NAD+ 2-oxidoreductase (EC 1.1.1.94), encoded by k141_634_3698_4648.
- Sedoheptulose 1,7-bisphosphate <-> Glycerone-phosphate + D-Erythrose4-phosphate in the cytosol. Sedoheptulose 1,7-bisphosphate D-glyceraldehyde-3-phosphate-lyase (EC 4.1.2.13, 4.1.2.7), encoded by k141_414_7794_8714.
- D-fructose-1-phosphate <-> Glycerone-phosphate + D-Glyceraldehyde in the cytosol. D-Fructose 1-phosphate D-glyceraldehyde-3-phosphate-lyase (EC 4.1.2.13, 4.1.2.7), encoded by k141_414_7794_8714.
- 1,6-di-O-phosphonato-beta-D-fructofuranose <-> Glycerone-phosphate + Glyceraldehyde3-phosphate in the cytosol. beta-D-fructose-1,6-bisphosphate D-glyceraldehyde-3-phosphate-lyase (glycerone-phosphate-forming) (EC 4.1.2.13, 4.1.2.7), encoded by k141_414_7794_8714.
- D-glucose-6-phosphate <-> beta-D-Glucose 6-phosphate in the cytosol. alpha-D-Glucose 6-phosphate ketol-isomerase (EC 5.3.1.9), encoded by k141_591_2276_3577.
- 6-O-phosphonato-alpha-D-glucopyranose <-> 6-O-phosphonato-beta-D-fructofuranose in the cytosol. alpha-D-Glucose 6-phosphate ketol-isomerase (EC 5.3.1.9), encoded by k141_591_2276_3577.